Arginine and proline metabolism in Escherichia coli O157 H7 str EC1212
Subsystem of AGORA2 Escherichia coli O157 H7 str EC1212, a genome-scale metabolic model of Escherichia coli O157 H7 str EC1212, version 2.01. It holds 36 reactions and 36 genes.

1. 5-deoxyadenosine nuclosidase
   5-Deoxyadenosine + Water => 5-deoxyribose + Adenine  (cytosol)

2. Trans-aconitate methyltransferase, EC 2.1.1.144
   trans-Aconitate + S-Adenosyl-L-methionine => E-3-carboxy-2-pentenedioate 6-methyl ester + S-Adenosyl-L-homocysteine  (cytosol)
   Genes: ECOD_RS10445

3. acetylornithine transaminase, EC 2.6.1.11
   N(2)-acetyl-L-ornithine + 2-Oxoglutarate <=> 2-acetamido-5-oxopentanoate + L-glutamate  (cytosol)
   Genes: 941435.3.2370_7.peg

4. glutamate 5-kinase, EC 2.7.2.11
   ATP + L-glutamate => ADP + L-Glutamate 5-phosphate  (cytosol)
   Genes: 941435.3.1616.peg

5. Glutamate-5-semialdehyde dehydrogenase, reversible, EC 1.2.1.41
   L-Glutamate 5-phosphate + proton + Nicotinamide adenine dinucleotide phosphate - reduced <=> L-Glutamate 5-semialdehyde + Nicotinamide adenine dinucleotide phosphate + hydrogenphosphate  (cytosol)
   Genes: ECOD_RS17655

6. ornithine transacetylase, EC 2.3.1.35
   N(2)-acetyl-L-ornithine + L-glutamate <=> N-acetyl-L-glutamate(2-) + Ornithine  (cytosol)
   Genes: 941435.3.2371.peg

7. acetylglutamate kinase, EC 2.7.2.8
   N-acetyl-L-glutamate(2-) + ATP => N-acetyl-L-gamma-glutamyl phosphate(3-) + ADP  (cytosol)
   Genes: ECOD_RS14180

8. Adenosylmethionine Decarboxylase, EC 4.1.1.50
   S-Adenosyl-L-methionine + proton => S-Adenosylmethioninamine + Carbon dioxide  (cytosol)
   Genes: ECOD_RS16920

9. allophanate hydrolase, EC 3.5.1.54
   Allophanate + Water + 3 proton => 2 Carbon dioxide + 2 Ammonium  (cytosol)
   Genes: ECOD_RS23085 and ECOD_RS23080

10. amidase, EC 3.5.1.4
   4-Guanidinobutanamide + Water => 4-Guanidinobutanoate + Ammonium  (cytosol)
   Genes: ECOD_RS17535

11. amidase, EC 3.5.1.4
   Water + 2-Phenylacetamide => Ammonium + phenylacetate  (cytosol)
   Genes: ECOD_RS17535

12. amidase, EC 3.5.1.4
   Acetamide + Water => Acetate + Ammonium  (cytosol)
   Genes: ECOD_RS17535

13. amidase, EC 3.5.1.4
   Acrylamide + Water => acrylate + Ammonium  (cytosol)
   Genes: ECOD_RS17535

14. arginine decarboxylase, EC 4.1.1.19
   L-arginine + proton => agmatinium(2+) + Carbon dioxide  (cytosol)
   Genes: ECOD_RS15095 or ECOD_RS05690

15. agmatinase, EC 3.5.3.11
   agmatinium(2+) + Water => Putrescine + Urea  (cytosol)
   Genes: ECOD_RS05700

16. Putrescine Transaminase, EC 2.6.1.29
   2-Oxoglutarate + Putrescine => 4-Aminobutanal + L-glutamate  (cytosol)
   Genes: ECOD_RS05040

17. urease, EC 3.5.1.5
   Water + 2 proton + Urea => Carbon dioxide + 2 Ammonium  (cytosol)
   Genes: (ECOD_RS01710 and ECOD_RS01705 and ECOD_RS01700) or (ECOD_RS01720 and ECOD_RS01695 and ECOD_RS01725 and ECOD_RS01715)

18. Arginine succinyltransferase, EC 2.3.1.109
   L-arginine + Succinyl-CoA => Coenzyme A + proton + N2-Succinyl-L-arginine  (cytosol)
   Genes: ECOD_RS02815

19. Succinylarginine dihydrolase, EC 2.6.1.69
   2 Water + 2 proton + N2-Succinyl-L-arginine => Carbon dioxide + 2 Ammonium + N2-Succinyl-L-ornithine  (cytosol)
   Genes: ECOD_RS02825

20. Succinylornithine transaminase, EC 2.6.1.81
   2-Oxoglutarate + N2-Succinyl-L-ornithine => L-glutamate + N2-Succinyl-L-glutamate 5-semialdehyde  (cytosol)
   Genes: ECOD_RS02810

21. Succinylglutamic semialdehyde dehydrogenase, EC 1.2.1.71
   Water + Nicotinamide adenine dinucleotide + N2-Succinyl-L-glutamate 5-semialdehyde => 2 proton + Nicotinamide adenine dinucleotide - reduced + N2-Succinyl-L-glutamate  (cytosol)
   Genes: ECOD_RS02820

22. Succinylglutamate desuccinylase, EC 3.5.1.96
   Water + N2-Succinyl-L-glutamate => L-glutamate + Succinate  (cytosol)
   Genes: ECOD_RS02830

23. Carbamate kinase
   ATP + Carbon dioxide + Ammonium => ADP + Carbamoyl phosphate + 2 proton  (cytosol)
   Genes: ECOD_RS20985 or ECOD_RS23830

24. L-Erythro-4-Hydroxyglutamate:2-Oxoglutarate Aminotransferase, EC 2.6.1.1
   2-Oxoglutarate + erythro-4-hydroxy-L-glutamate(1-) => 4-hydroxy-2-oxoglutarate(2-) + L-glutamate  (cytosol)
   Genes: ECOD_RS22430

25. 2-dehydro-3-deoxy-phosphogluconate aldolase, EC 4.1.2.14
   4-hydroxy-2-oxoglutarate(2-) <=> glyoxylate + Pyruvate  (cytosol)
   Genes: ECOD_RS02280 and ECOD_RS02280

26. gamma-glutamyl-gamma aminobutyric acid dehydrogenase, EC 1.2.1.-
   gamma-glutamyl-gamma-butyraldehyde + Water + Nicotinamide adenine dinucleotide phosphate <=> gamma-glutamyl-gamma aminobutyric acid + 2 proton + Nicotinamide adenine dinucleotide phosphate - reduced  (cytosol)
   Genes: ECOD_RS09520

27. Gamma-glutamyl-gamma aminobutyric acid dehydrogenase, NAD, EC 1.2.1.-
   gamma-glutamyl-gamma-butyraldehyde + Water + Nicotinamide adenine dinucleotide <=> gamma-glutamyl-gamma aminobutyric acid + 2 proton + Nicotinamide adenine dinucleotide - reduced  (cytosol)
   Genes: ECOD_RS09520

28. methylthioadenosine nucleosidase, EC 3.2.2.16
   5-Methylthioadenosine + Water => 5-Methylthio-D-ribose + Adenine  (cytosol)
   Genes: ECOD_RS17110 and ECOD_RS17110

29. L-ProlineNADP+ 5-oxidoreductase, EC 1.5.1.2
   Nicotinamide adenine dinucleotide phosphate + L-proline <=> 1-Pyrroline-5-carboxylate + 2 proton + Nicotinamide adenine dinucleotide phosphate - reduced  (cytosol)
   Genes: ECOD_RS24515

30. L-ProlineNAD+ 5-Oxidoreductase, EC 1.5.1.2, 1.5.99.8
   Nicotinamide adenine dinucleotide + L-proline => 1-Pyrroline-5-carboxylate + 2 proton + Nicotinamide adenine dinucleotide - reduced  (cytosol)
   Genes: ECOD_RS24515

31. Proline Dehydrogenase, EC 1.5.-.-, 1.5.99.8
   Flavin adenine dinucleotide oxidized + L-proline => 1-Pyrroline-5-carboxylate + Flavin adenine dinucleotide reduced + proton  (cytosol)
   Genes: ECOD_RS21390

32. Proline dehydrogenase (trans-4-Hydroxy-L-proline), EC 1.5.99.8
   trans-4-hydroxy-L-proline + Flavin adenine dinucleotide oxidized <=> L-1-Pyrroline-3-hydroxy-5-carboxylate + Flavin adenine dinucleotide reduced + proton  (cytosol)
   Genes: ECOD_RS21390

33. Glutathionylspermidine amidase, EC 3.5.1.78
   Glutathionylspermidine + Water => Reduced glutathione + Spermidine  (cytosol)
   Genes: ECOD_RS05430

34. Glutathionylspermidine synthetase, EC 6.3.1.8
   ATP + Reduced glutathione + Spermidine => ADP + Glutathionylspermidine + proton + hydrogenphosphate  (cytosol)
   Genes: ECOD_RS05430

35. Spermidine acetyltransferase, EC 2.3.1.57
   Acetyl-CoA + Spermidine => N(1)-acetylspermidinium(2+) + Coenzyme A + proton  (cytosol)
   Genes: ECOD_RS03615

36. Spermidine acetyltransferase (N8), EC 2.3.1.57, 2.6.1.29
   Acetyl-CoA + Spermidine => Coenzyme A + proton + N(8)-acetylspermidinium(2+)  (cytosol)
   Genes: ECOD_RS03615